KBase model GCF_000011225.1: Alanine, aspartate and glutamate metabolism
Organism: Malacoplasma penetrans HF-2
5 reactions and 1 gene.
The model file names no subsystems; reactions are grouped by the subsystem or pathway that their identifiers have in BiGG, VMH, KEGG or MetaCyc, so a group may be only a fragment of its pathway.

1. L-Aspartate:ammonia ligase (AMP-forming) (rxn00340_c0), EC 6.3.1.1, 6.3.5.4
   ATP + NH3 + L-Aspartate => PPi + AMP + 2 H+ + L-Asparagine  (cytosol)
   Genes: MYPE_RS00780

2. L-Alanine:NAD+ oxidoreductase (deaminating) (rxn00278_c0), EC 1.4.1.1
   NADH + NH3 + Pyruvate + H+ => H2O + NAD + L-Alanine  (cytosol)

3. L-Glutamate:NAD+ oxidoreductase (deaminating) (rxn00182_c0), EC 1.4.1.2, 1.4.1.3, 1.4.1.4
   NADH + NH3 + 2-Oxoglutarate + H+ => H2O + NAD + L-Glutamate  (cytosol)

4. L-glutamate 1-carboxy-lyase (4-aminobutanoate-forming) (rxn00194_c0), EC 4.1.1.15
   L-Glutamate + H+ => CO2 + GABA  (cytosol)

5. (S)-1-pyrroline-5-carboxylate:NAD+ oxidoreductase (rxn00503_c0), EC 1.5.1.12
   NADH + L-Glutamate + H+ => 2 H2O + NAD + 1-Pyrroline-5-carboxylate  (cytosol)